Path2Models BMID000000140650: Taurine and hypotaurine metabolism
Organism: Chloroflexus aurantiacus (strain ATCC 29364 / DSM 637 / Y-400-fl)
3 reactions and 4 genes.
The model assigns no subsystems; reactions are grouped by the KEGG pathway of their KEGG reaction, so a group may be only a fragment of its pathway. Arrows are two-way because the pipeline did not curate directions.

reaction | equation | compartment | EC | gene rule | PMID
MNXR32818_i: L-glutamate:NAD+ oxidoreductase (deaminating) | H2O + NAD(+) + L-glutamate <=> H(+) + NADH(2-) + NH4(+) + 2-oxoglutarate | intracellular | 1.4.1.2, 1.4.1.3, 1.4.1.4 | Chy400_1839 or Chy400_2231 or Chy400_2542 | -
MNXR390_i: ATP:acetate phosphotransferase | acetyl phosphate(2-) + ADP <=> acetate + ATP | intracellular | 2.7.2.1, 2.7.2.15 | - | -
MNXR4502_i: acetyl-CoA:phosphate acetyltransferase | CoA + acetyl phosphate(2-) <=> acetyl-CoA(4-) + phosphate | intracellular | 2.3.1.8 | MetaCyc_GHIY_4093_MONOMER | -